Carbon fixation in photosynthetic organisms in Vibrio harveyi (strain ATCC BAA-1116 / BB120)
Subsystem of Path2Models BMID000000141415, a genome-scale metabolic model of Vibrio harveyi (strain ATCC BAA-1116 / BB120). It holds 20 reactions and 43 genes.
The model assigns no subsystems; reactions are grouped by the KEGG pathway of their KEGG reaction, so a group may be only a fragment of its pathway. Arrows are two-way because the pipeline did not curate directions.

reaction | equation | compartment | EC | gene rule | PMID
MNXR2184_i: D-fructose-1,6-bisphosphate D-glyceraldehyde-3-phosphate-lyase (glycerone-phosphate-forming) | D-fructofuranose 1,6-bisphosphate(4-) <-> D-glyceraldehyde 3-phosphate + glycerone phosphate | intracellular | 4.1.2.13 | VIBHAR_03564 or MetaCyc_GJCH_3738_MONOMER or MetaCyc_GJCH_3554_MONOMER | -
MNXR2549_i: D-glyceraldehyde-3-phosphate:NAD+ oxidoreductase (phosphorylating) | H(+) + NADH(2-) + 3-phosphonato-D-glyceroyl phosphate(4-) <-> D-glyceraldehyde 3-phosphate + NAD(+) + phosphate | intracellular | 1.2.1.12, 1.2.1.13, 1.2.1.59 | VIBHAR_00296 or VIBHAR_03049 or VIBHAR_05341 or MetaCyc_GJCH_4327_MONOMER or MetaCyc_GJCH_291_MONOMER or MetaCyc_GJCH_3039_MONOMER | -
MNXR5115_i: D-glyceraldehyde-3-phosphate aldose-ketose-isomerase | glycerone phosphate <-> D-glyceraldehyde 3-phosphate | intracellular | 5.3.1.1 | VIBHAR_00709 or MetaCyc_GJCH_700_MONOMER | -
MNXR56324_i: Sedoheptulose-7-phosphate:D-glyceraldehyde-3-phosphate glycolaldehyde transferase | sedoheptulose 7-phosphate(2-) + D-glyceraldehyde 3-phosphate <-> D-xylulose 5-phosphate(2-) + D-ribose 5-phosphate | intracellular | 2.2.1.1 | VIBHAR_03567 or VIBHAR_06257 or MetaCyc_GJCH_5242_MONOMER or MetaCyc_GJCH_3557_MONOMER | -
MNXR55894_i: D-ribose-5-phosphate aldose-ketose-isomerase | D-ribulose 5-phosphate(2-) <-> D-ribose 5-phosphate | intracellular | 5.3.1.20, 5.3.1.6 | VIBHAR_03555 or MetaCyc_GJCH_3545_MONOMER | -
MNXR4653_i: D-Ribulose-5-phosphate 3-epimerase | D-xylulose 5-phosphate(2-) <-> D-ribulose 5-phosphate(2-) | intracellular | 5.1.3.1 | VIBHAR_00024 or MetaCyc_GJCH_23_MONOMER | -
MNXR8268_i: ATP:D-ribulose-5-phosphate 1-phosphotransferase | H(+) + D-ribulose 1,5-bisphosphate(4-) + ADP <-> D-ribulose 5-phosphate(2-) + ATP | intracellular | 2.7.1.19 | VIBHAR_00074 or MetaCyc_GJCH_73_MONOMER | -
MNXR35646_i: D-Fructose 6-phosphate:D-glyceraldehyde-3-phosphate glycolaldehyde transferase | D-xylulose 5-phosphate(2-) + D-erythrose 4-phosphate(2-) <-> D-glyceraldehyde 3-phosphate + beta-D-fructofuranose 6-phosphate(2-) | intracellular | 2.2.1.1 | VIBHAR_03567 or VIBHAR_06257 or MetaCyc_GJCH_5242_MONOMER or MetaCyc_GJCH_3557_MONOMER | -
MNXR2550_i: D-glyceraldehyde-3-phosphate:NADP+ oxidoreductase (phosphorylating) | H(+) + 3-phosphonato-D-glyceroyl phosphate(4-) + NADPH <-> NADP(+) + D-glyceraldehyde 3-phosphate + phosphate | intracellular | 1.2.1.13, 1.2.1.59 | VIBHAR_00296 or VIBHAR_03049 or VIBHAR_05341 or MetaCyc_GJCH_4327_MONOMER or MetaCyc_GJCH_291_MONOMER or MetaCyc_GJCH_3039_MONOMER | -
MNXR3471_i: (S)-Malate:NADP+ oxidoreductase(oxaloacetate-decarboxylating) | CO(2) + pyruvate + NADPH <-> NADP(+) + (S)-malate | intracellular | 1.1.1.38, 1.1.1.39, 1.1.1.40, 4.1.1.3 | VIBHAR_00051 or MetaCyc_GJCH_787_MONOMER or MetaCyc_GJCH_2024_MONOMER | -
MNXR3464_i: (S)-malate:NAD+ oxidoreductase | H(+) + NADH(2-) + oxaloacetate <-> NAD(+) + (S)-malate | intracellular | 1.1.1.299, 1.1.1.37, 1.1.1.38 | VIBHAR_00795 or MetaCyc_GJCH_50_MONOMER | -
MNXR3470_i: (S)-malate:NAD+ oxidoreductase (decarboxylating) | NAD(+) + (S)-malate <-> NADH(2-) + CO(2) + pyruvate | intracellular | 1.1.1.38, 1.1.1.39, 1.1.1.40, 4.1.1.3 | VIBHAR_02034 or VIBHAR_00051 or MetaCyc_GJCH_787_MONOMER or MetaCyc_GJCH_2024_MONOMER | -
MNXR4383_i: ATP:oxaloacetate carboxy-lyase (transphosphorylating;phosphoenolpyruvate-forming) | CO(2) + ADP + phosphoenolpyruvate <-> ATP + oxaloacetate | intracellular | 4.1.1.49 | VIBHAR_00597 or VIBHAR_00045 or MetaCyc_GJCH_44_MONOMER or MetaCyc_GJCH_588_MONOMER | -
MNXR32641_i: L-Aspartate:2-oxoglutarate aminotransferase | oxaloacetate + L-glutamate <-> 2-oxoglutarate + L-aspartate(1-) | intracellular | 2.6.1.1 | VIBHAR_05719 or VIBHAR_01427 or MetaCyc_GJCH_1417_MONOMER | -
MNXR32635_i: L-Alanine:2-oxoglutarate aminotransferase | pyruvate + L-glutamate <-> 2-oxoglutarate + L-alanine zwitterion | intracellular | 2.6.1.2 | VIBHAR_01427 or VIBHAR_01795 or VIBHAR_03710 or VIBHAR_05719 | -
MNXR4381_i: phosphate:oxaloacetate carboxy-lyase (adding phosphate;phosphoenolpyruvate-forming) | H(+) + oxaloacetate + phosphate <-> CO(2) + H2O + phosphoenolpyruvate | intracellular | 4.1.1.31 | VIBHAR_00045 or VIBHAR_00597 | -
MNXR3468_i: (S)-malate:NADP+ oxidoreductase | H(+) + oxaloacetate + NADPH <-> NADP(+) + (S)-malate | intracellular | 1.1.1.299, 1.1.1.82 | VIBHAR_00795 or MetaCyc_GJCH_787_MONOMER or MetaCyc_GJCH_2024_MONOMER | -
MNXR39683_i: D-Fructose-1,6-bisphosphate 1-phosphohydrolase | H2O + D-fructofuranose 1,6-bisphosphate(4-) <-> beta-D-fructofuranose 6-phosphate(2-) + phosphate | intracellular | 3.1.3.11 | VIBHAR_00719 or VIBHAR_00785 or VIBHAR_00145 or MetaCyc_GJCH_710_MONOMER or MetaCyc_GJCH_777_MONOMER | -
MNXR2186_i: Sedoheptulose 1,7-bisphosphate D-glyceraldehyde-3-phosphate-lyase | D-erythrose 4-phosphate(2-) + glycerone phosphate <-> sedoheptulose 1,7-bisphosphate(4-) | intracellular | 4.1.2.-, 4.1.2.13 | VIBHAR_03564 | -
MNXR4189_i: ATP:3-phospho-D-glycerate 1-phosphotransferase | 3-phosphonato-D-glyceroyl phosphate(4-) + ADP <-> 3-phospho-D-glycerate + ATP | intracellular | 2.7.2.3 | VIBHAR_03565 or MetaCyc_GJCH_3555_MONOMER | -

Genes: VIBHAR_03564, MetaCyc_GJCH_3738_MONOMER, MetaCyc_GJCH_3554_MONOMER, VIBHAR_00296, VIBHAR_03049, VIBHAR_05341, MetaCyc_GJCH_4327_MONOMER, MetaCyc_GJCH_291_MONOMER, MetaCyc_GJCH_3039_MONOMER, VIBHAR_00709, MetaCyc_GJCH_700_MONOMER, VIBHAR_00719, VIBHAR_00785, VIBHAR_00145, MetaCyc_GJCH_710_MONOMER, MetaCyc_GJCH_777_MONOMER, VIBHAR_03565, MetaCyc_GJCH_3555_MONOMER, VIBHAR_00597, VIBHAR_00045, MetaCyc_GJCH_44_MONOMER, MetaCyc_GJCH_588_MONOMER, VIBHAR_00795, MetaCyc_GJCH_50_MONOMER, VIBHAR_03567, VIBHAR_06257, MetaCyc_GJCH_5242_MONOMER, MetaCyc_GJCH_3557_MONOMER, VIBHAR_03555, MetaCyc_GJCH_3545_MONOMER, VIBHAR_00024, MetaCyc_GJCH_23_MONOMER, VIBHAR_05719, VIBHAR_01427, MetaCyc_GJCH_1417_MONOMER, VIBHAR_01795, VIBHAR_03710, VIBHAR_02034, VIBHAR_00051, MetaCyc_GJCH_787_MONOMER, MetaCyc_GJCH_2024_MONOMER, VIBHAR_00074, MetaCyc_GJCH_73_MONOMER